One subsystem of Path2Models BMID000000141376, a genome-scale metabolic model of Phenylobacterium zucineum (strain HLK1): 10 reactions and 12 genes.
The model assigns no subsystems; reactions are grouped by the KEGG pathway of their KEGG reaction, so a group may be only a fragment of its pathway. Arrows are two-way because the pipeline did not curate directions.

- 2 H(+) + 3 H2O + 3 NADP(+) + hydrogen selenide <=> 5 H(+) + selenous acid + 3 NADPH in the intracellular. Hydrogen selenide:NADP+ oxidoreductase (EC 1.8.1.2, 1.8.1.9), encoded by PHZ_c2603 or PHZ_c3043.
- H2O + ATP + hydrogen selenide <=> H(+) + selenophosphate + AMP + phosphate in the intracellular. ATP:selenide, water phosphotransferase (EC 2.7.9.3), encoded by PHZ_c1183.
- H(+) + L-alanine zwitterion + an oxidized electron acceptor + hydrogen selenide <=> AH2 + L-selenocysteine zwitterion in the intracellular. L-selenocysteine selenide-lyase (L-alanine-forming) (EC 4.4.1.16), encoded by PHZ_c1717.
- 2 H(+) + selenic acid + ATP <=> 2 H(+) + diphosphate(3-) + adenosine 5'-phosphoselenate in the intracellular. ATP:selenate adenylyltransferase (EC 2.7.7.4), encoded by PHZ_c2263 or PHZ_c2264.
- diphosphate(3-) + AMP + Sem-tRNA(Met) <=> L-selenomethionine + ATP + tRNA(Met) in the intracellular. Selenomethionine:tRNAMet ligase (AMP-forming) (EC 6.1.1.10), encoded by PHZ_c1207.
- NH4(+) + 2-oxobutanoate + methylselenol <=> L-selenomethionine + H2O in the intracellular. Selenomethionine methanethiol-lyase (deaminating) (EC 4.4.1.1, 4.4.1.11), encoded by PHZ_c0072.
- 5 H(+) + L-selenomethionine + tetrahydropteroyltri-L-glutamate(4-) <=> 5 H(+) + selenohomocysteine + 5-methyltetrahydropteroyltri-L-glutamate(4-) in the intracellular. 5-methyltetrahydropteroyltri-L-glutamate:L-selenohomocysteine Se-methyltransferase (EC 2.1.1.13, 2.1.1.14), encoded by PHZ_c2649 or PHZ_c2650.
- 2 H(+) + NH4(+) + pyruvate + selenohomocysteine <=> 2 H(+) + L-selenocystathionine + H2O in the intracellular. Selenocystathionine L-homocysteine-lyase (deaminating) (EC 4.4.1.8), encoded by PHZ_c1462 or PHZ_c1631.
- H2O + Se-methyl-L-selenocysteine zwitterion <=> NH4(+) + pyruvate + methylselenol in the intracellular. Se-methyl-L-selenocysteine methaneselenol-lyase (deaminating; pyruvate-forming) (EC 4.4.1.16), encoded by PHZ_c1717.
- 2 H2O + 2 NADP(+) + methylselenol <=> 2 H(+) + Methylselenic acid + 2 NADPH in the intracellular. methaneselenol:NADP+ oxidoreductase (EC 1.8.1.9), encoded by PHZ_c2603 or PHZ_c3043.

Genes: PHZ_c2603, PHZ_c3043, PHZ_c1183, PHZ_c1207, PHZ_c0072, PHZ_c1717, PHZ_c2263, PHZ_c2264, PHZ_c1462, PHZ_c1631, PHZ_c2649, PHZ_c2650

Subsystem: Selenocompound metabolism